Thiamine metabolism - Bacillus cereus E33L
KEGG pathway bcz00730
Organism: Bacillus cereus E33L (Prokaryotes > Bacteria > Bacilli > Bacillus)
Genes are placed on KEGG's reference pathway by orthology. The organism may not use every step.
Class: Metabolism > Metabolism of cofactors and vitamins

Thiamine salvage pathway, HMP/HET => TMP (module M00899, complete in this genome)
(1) 5-(2-Hydroxyethyl)-4-methylthiazole => 4-Methyl-5-(2-phosphooxyethyl)thiazole. ATP + 5-(2-Hydroxyethyl)-4-methylthiazole <=> ADP + 4-Methyl-5-(2-phosphooxyethyl)thiazole (R04448, EC 2.7.1.50). Catalysed by hydroxyethylthiazole kinase: thiM (BCE33L0348).
(2) New starting compound: 4-Amino-5-hydroxymethyl-2-methylpyrimidine => 4-Amino-2-methyl-5-(phosphooxymethyl)pyrimidine. ATP + 4-Amino-5-hydroxymethyl-2-methylpyrimidine <=> ADP + 4-Amino-2-methyl-5-(phosphooxymethyl)pyrimidine (R03471, EC 2.7.1.49). Catalysed by hydroxymethylpyrimidine/phosphomethylpyrimidine kinase: thiD (BCE33L0644).
(3) 4-Amino-2-methyl-5-(phosphooxymethyl)pyrimidine => 4-Amino-5-hydroxymethyl-2-methylpyrimidine diphosphate. ATP + 4-Amino-2-methyl-5-(phosphooxymethyl)pyrimidine <=> ADP + 4-Amino-5-hydroxymethyl-2-methylpyrimidine diphosphate (R04509, EC 2.7.4.7). Catalysed by hydroxymethylpyrimidine/phosphomethylpyrimidine kinase: thiD.
(4) 4-Amino-5-hydroxymethyl-2-methylpyrimidine diphosphate + 4-Methyl-5-(2-phosphooxyethyl)thiazole => Thiamin monophosphate. 4-Amino-5-hydroxymethyl-2-methylpyrimidine diphosphate + 4-Methyl-5-(2-phosphooxyethyl)thiazole <=> Diphosphate + Thiamin monophosphate (R03223, EC 2.5.1.3). Catalysed by thiamine-phosphate pyrophosphorylase: thiE (BCE33L0349).

Thiamine biosynthesis, prokaryotes, AIR (+ DXP/glycine) => TMP/TPP (module M00895, partly present)
(1) Sulfur-carrier protein => Adenylyl-[sulfur-carrier protein]. Sulfur-carrier protein + ATP <=> Adenylyl-[sulfur-carrier protein] + Diphosphate (R07459, EC 2.7.7.73). Catalysed by sulfur carrier protein ThiS adenylyltransferase: thiF (BCE33L0643).
(2) Adenylyl-[sulfur-carrier protein] => Thiocarboxy-[sulfur-carrier protein]. [Enzyme]-S-sulfanylcysteine + Adenylyl-[sulfur-carrier protein] + Reduced acceptor <=> AMP + Thiocarboxy-[sulfur-carrier protein] + [Enzyme]-cysteine + Acceptor (R07461, EC 2.8.1.4). Catalysed by tRNA uracil 4-sulfurtransferase: thiI (BCE33L4391).
(3) New starting compound: Glycine => Iminoglycine. Glycine + Oxygen <=> Iminoglycine + Hydrogen peroxide (R07463, EC 1.4.3.19). Catalysed by glycine oxidase: goxB (BCE33L0640).
(4) 1-Deoxy-D-xylulose 5-phosphate + Iminoglycine + Thiocarboxy-[sulfur-carrier protein] => 2-[(2R,5Z)-2-Carboxy-4-methylthiazol-5(2H)-ylidene]ethyl phosphate. 1-Deoxy-D-xylulose 5-phosphate + Iminoglycine + Thiocarboxy-[sulfur-carrier protein] <=> 2-[(2R,5Z)-2-Carboxy-4-methylthiazol-5(2H)-ylidene]ethyl phosphate + Sulfur-carrier protein + 2 H2O (R10247, EC 2.8.1.10). Catalysed by thiazole synthase: thiG (BCE33L0642).
(5) 2-[(2R,5Z)-2-Carboxy-4-methylthiazol-5(2H)-ylidene]ethyl phosphate <=> 2-(2-Carboxy-4-methylthiazol-5-yl)ethyl phosphate (R09977, EC 5.3.99.10). Catalysed by thiazole tautomerase (transcriptional regulator TenI): thiE (BCE33L0639).
(6) New starting compound: Aminoimidazole ribotide => 4-Amino-2-methyl-5-(phosphooxymethyl)pyrimidine. Aminoimidazole ribotide + S-Adenosyl-L-methionine <=> 4-Amino-2-methyl-5-(phosphooxymethyl)pyrimidine + 5'-Deoxyadenosine + L-Methionine + Formate + CO (R03472, EC 4.1.99.17). Catalysed by phosphomethylpyrimidine synthase: thiC (BCE33L4920).
(7) 4-Amino-2-methyl-5-(phosphooxymethyl)pyrimidine => 4-Amino-5-hydroxymethyl-2-methylpyrimidine diphosphate. Reaction R04509 (thiD), as in step 3 of module M00899.
(8) 4-Amino-5-hydroxymethyl-2-methylpyrimidine diphosphate + 2-(2-Carboxy-4-methylthiazol-5-yl)ethyl phosphate => Thiamin monophosphate. 4-Amino-5-hydroxymethyl-2-methylpyrimidine diphosphate + 2-(2-Carboxy-4-methylthiazol-5-yl)ethyl phosphate <=> Thiamin monophosphate + Diphosphate + CO2 (R10712, EC 2.5.1.3). Catalysed by thiamine-phosphate pyrophosphorylase: thiE.
(9) Thiamin monophosphate => Thiamin diphosphate. Reaction R00617. No gene is listed for this step.

Further reactions
  Thiamin monophosphate => Thiamine. Thiamin monophosphate + H2O <=> Thiamine + Orthophosphate (R02135, EC 3.1.3.1, 3.1.3.100). Catalysed by alkaline phosphatase: phoB (BCE33L2719), BCE33L4093; ribosome biogenesis GTPase / thiamine phosphate phosphatase: yloQ (BCE33L1820), BCE33L3620.
  Thiamine => Thiamin diphosphate. ATP + Thiamine <=> AMP + Thiamin diphosphate (R00619, EC 2.7.6.2). Catalysed by thiamine pyrophosphokinase: BCE33L3618.
  Thiamin diphosphate => Thiamin monophosphate. Thiamin diphosphate + H2O <=> Thiamin monophosphate + Orthophosphate (R00615, EC 3.6.1.-). Catalysed by ribosome biogenesis GTPase / thiamine phosphate phosphatase: yloQ, BCE33L3620.
  Thiamin diphosphate => Thiamin triphosphate. Thiamin diphosphate + ADP <=> Thiamin triphosphate + AMP (R11319, EC 2.7.4.3). Catalysed by adenylate kinase: adk (BCE33L0125).
  Thiamine => 4-Amino-5-hydroxymethyl-2-methylpyrimidine + 5-(2-Hydroxyethyl)-4-methylthiazole. Thiamine + H2O <=> 4-Amino-5-hydroxymethyl-2-methylpyrimidine + 5-(2-Hydroxyethyl)-4-methylthiazole + H+ (R02133, EC 3.5.99.2). Catalysed by thiaminase (transcriptional activator TenA): tenA (BCE33L0635), tenA (BCE33L2357).
  N-Formyl-4-amino-5-aminomethyl-2-methylpyrimidine => 4-Amino-5-aminomethyl-2-methylpyrimidine. N-Formyl-4-amino-5-aminomethyl-2-methylpyrimidine + H2O <=> 4-Amino-5-aminomethyl-2-methylpyrimidine + Formate (R11313, EC 3.5.1.-). Catalysed by formylaminopyrimidine deformylase: argE (BCE33L0406).
  4-Amino-5-aminomethyl-2-methylpyrimidine => 4-Amino-5-hydroxymethyl-2-methylpyrimidine. 4-Amino-5-aminomethyl-2-methylpyrimidine + H2O <=> 4-Amino-5-hydroxymethyl-2-methylpyrimidine + Ammonia (R09993, EC 3.5.99.2). Catalysed by thiaminase (transcriptional activator TenA): tenA.
  D-Glyceraldehyde 3-phosphate + Pyruvate => 1-Deoxy-D-xylulose 5-phosphate. Pyruvate + D-Glyceraldehyde 3-phosphate <=> 1-Deoxy-D-xylulose 5-phosphate + CO2 (R05636, EC 2.2.1.7). Catalysed by 1-deoxy-D-xylulose-5-phosphate synthase: dxs (BCE33L3930).
  [Enzyme]-cysteine + L-Cysteine => [Enzyme]-S-sulfanylcysteine. [Enzyme]-cysteine + L-Cysteine <=> [Enzyme]-S-sulfanylcysteine + L-Alanine (R07460, EC 2.8.1.7). Catalysed by cysteine desulfurase: nifS (BCE33L0830), BCE33L4140, nifS (BCE33L4176), BCE33L4392.

Modules complete in this genome
  Thiamine salvage pathway, HMP/HET => TMP (M00899)
